Metabolic pathways - Escherichia coli clone D i14 (part 8 of 10)
KEGG pathway elc01100
Organism: Escherichia coli clone D i14 (Prokaryotes > Bacteria > Enterobacteria > Escherichia)
Derived from the reference map by orthology, which does not show that the pathway is active here.

Further reactions
- alpha-D-Glucose 6-phosphate <=> alpha-D-Glucose. Protein N(pi)-phospho-L-histidine + D-Glucose <=> Protein histidine + alpha-D-Glucose 6-phosphate (R02738, EC 2.7.1.199). Catalysed by sugar PTS system EIIA component: crr (i14_2750); glucose PTS system EIICB or EIICBA component: ptsG (i14_1255); maltose/glucose PTS system EIICB component: malX (i14_1833), i14_3130; glucose PTS system EIICBA or EIICB component: i14_4353.
- CTP <=> CMP. CTP + H2O <=> CMP + Diphosphate (R00515, EC 3.6.1.65, 3.6.1.9, 3.6.1.-). Catalysed by nucleoside triphosphate diphosphatase: mazG; nucleoside triphosphate pyrophosphatase: maf (i14_3685); (d)CTP diphosphatase: i14_1979.
- CMP <=> Cytosine. CMP + H2O <=> Cytosine + D-Ribose 5-phosphate (R00510, EC 3.2.2.10). Catalysed by pyrimidine/purine-5'-nucleotide nucleosidase: ygdH.
- CMP <=> Cytidine. CMP + H2O <=> Cytidine + Orthophosphate (R00511, EC 3.1.3.5, 3.1.3.-). Catalysed by 5'-nucleotidase: nagD; 5'/3'-nucleotidase: surE; pyrimidine 5'-nucleotidase: yjjG (i14_4969); 5'-nucleotidase / UDP-sugar diphosphatase: ushA.
- Cytidine <=> Uridine. Cytidine + H2O <=> Uridine + Ammonia (R01878, EC 3.5.4.5). Catalysed by cytidine deaminase: cdd (i14_2474).
- Uridine <=> Uracil. Uridine + H2O <=> Uracil + D-Ribose (R01080, EC 3.2.2.8). Catalysed by pyrimidine-specific ribonucleoside hydrolase: rihA (i14_0704); ribosylpyrimidine nucleosidase: rihB (i14_2497).
- Uracil <=> Cytosine. Cytosine + H2O <=> Uracil + Ammonia (R00974, EC 3.5.4.1). Catalysed by cytosine/creatinine deaminase: codA (i14_0440).
- Uracil <=> Pseudouridine 5'-phosphate. Uracil + D-Ribose 5-phosphate <=> Pseudouridine 5'-phosphate + H2O (R01055, EC 4.2.1.70). Catalysed by pseudouridylate synthase: yeiN (i14_2500).
- Cytidine <=> Cytosine. Cytidine + H2O <=> Cytosine + D-Ribose (R02137, EC 3.2.2.8). Catalysed by pyrimidine-specific ribonucleoside hydrolase: rihA; ribosylpyrimidine nucleosidase: rihB.
- Cytidine <=> Cytosine. Cytidine + Orthophosphate <=> Cytosine + alpha-D-Ribose 1-phosphate (R02296, EC 2.4.2.2). Catalysed by purine/pyrimidine-nucleoside phosphorylase: yaiE.
- CMP <=> Cytidine. ATP + Cytidine <=> ADP + CMP (R00513, EC 2.7.1.48). Catalysed by uridine kinase: udk (i14_2391).
- CMP <=> Cytidine. UTP + Cytidine <=> UDP + CMP (R00516). Catalysed by uridine kinase: udk.
- CMP <=> Cytidine. GTP + Cytidine <=> GDP + CMP (R00517, EC 2.7.1.48). Catalysed by uridine kinase: udk.
- CMP <=> Cytidine. dATP + Cytidine <=> dADP + CMP (R01548). Catalysed by uridine kinase: udk.
- CMP <=> Cytidine. dGTP + Cytidine <=> dGDP + CMP (R02091). Catalysed by uridine kinase: udk.
- CMP <=> Cytidine. dCTP + Cytidine <=> dCDP + CMP (R02371). Catalysed by uridine kinase: udk.
- CMP <=> Cytidine. dUTP + Cytidine <=> dUDP + CMP (R02372). Catalysed by uridine kinase: udk.
- CDP <=> CMP. ATP + CMP <=> ADP + CDP (R00512, EC 2.7.4.25). Catalysed by CMP/dCMP kinase: cmk (i14_0960).
- dCTP <=> dCMP. dCTP + H2O <=> dCMP + Diphosphate (R01668, EC 3.6.1.65). Catalysed by (d)CTP diphosphatase: i14_1979.
- dCTP <=> dUTP. dCTP + H2O <=> dUTP + Ammonia (R02325, EC 3.5.4.13). Catalysed by dCTP deaminase: dcd (i14_2390).
- dUDP <=> dUMP. ATP + dUMP <=> ADP + dUDP (R02098, EC 2.7.4.9). Catalysed by dTMP kinase: tmk.
- dUTP <=> UTP. UTP + Formate <=> dUTP + CO2 + H2O (R11635, EC 1.1.98.6). Catalysed by ribonucleoside-triphosphate reductase (formate): nrdD.
- CTP <=> dCTP. CTP + Formate <=> dCTP + CO2 + H2O (R11636, EC 1.1.98.6). Catalysed by ribonucleoside-triphosphate reductase (formate): nrdD.
- L-Serine <=> D-Serine (R00589, EC 5.1.1.10). Catalysed by amino-acid racemase: ygeA.
- D-Serine <=> Pyruvate. D-Serine <=> Pyruvate + Ammonia (R00221, EC 4.3.1.18). Catalysed by D-serine dehydratase: dsdA (i14_2699).
- L-Serine <=> Dehydroalanine. L-Serine <=> Dehydroalanine + H2O (R00590, EC 4.3.1.17). Catalysed by L-serine dehydratase: sdaA, sdaB, i14_3558.
- L-Serine <=> 5,10-Methylenetetrahydromethanopterin. L-Serine + 5,6,7,8-Tetrahydromethanopterin <=> 5,10-Methylenetetrahydromethanopterin + Glycine + H2O (R09099, EC 2.1.2.1). Catalysed by glycine hydroxymethyltransferase: glyA.
- D-Glycerate <=> 2-Hydroxy-3-oxopropanoate. D-Glycerate + NAD+ <=> 2-Hydroxy-3-oxopropanoate + NADH + H+ (R01745, EC 1.1.1.60). Catalysed by 2-hydroxy-3-oxopropionate reductase: ybbQ (i14_0600), garR (i14_3569).
- D-Glycerate <=> 2-Hydroxy-3-oxopropanoate. D-Glycerate + NADP+ <=> 2-Hydroxy-3-oxopropanoate + NADPH + H+ (R01747, EC 1.1.1.60). Catalysed by 2-hydroxy-3-oxopropionate reductase: ybbQ, garR.
- Chitin <=> N-Acetyl-D-glucosamine. Chitin + H2O <=> N-Acetyl-D-glucosamine + Chitin (R01206, EC 3.2.1.14). Catalysed by bifunctional chitinase/lysozyme: chiA (i14_3784).
- Chitin <=> Chitobiose. Chitin + H2O <=> Chitobiose + Chitin (R02334, EC 3.2.1.14). Catalysed by bifunctional chitinase/lysozyme: chiA.
- Chitobiose <=> N-Acetyl-D-glucosamine. Chitobiose + H2O <=> 2 N-Acetyl-D-glucosamine (R00022, EC 3.2.1.52). Catalysed by beta-N-acetylhexosaminidase: nagZ (i14_1262).
- Uroporphyrinogen I <=> Coproporphyrinogen I. Uroporphyrinogen I <=> Coproporphyrinogen I + 4 CO2 (R04972, EC 4.1.1.37). Catalysed by uroporphyrinogen decarboxylase: hemE.
- Heme <=> Heme O. Heme + H2O + trans,trans-Farnesyl diphosphate <=> Heme O + Diphosphate (R07411, EC 2.5.1.141). Catalysed by heme o synthase: cyoE (i14_0520).
- Hydroxyproline <=> L-1-Pyrroline-3-hydroxy-5-carboxylate. Hydroxyproline + NAD+ <=> L-1-Pyrroline-3-hydroxy-5-carboxylate + NADH + H+ (R03291, EC 1.5.1.2). Catalysed by pyrroline-5-carboxylate reductase: proC.
- Hydroxyproline <=> L-1-Pyrroline-3-hydroxy-5-carboxylate. Hydroxyproline + NADP+ <=> L-1-Pyrroline-3-hydroxy-5-carboxylate + NADPH + H+ (R03293, EC 1.5.1.2). Catalysed by pyrroline-5-carboxylate reductase: proC.
- alpha-D-Ribose 1-phosphate <=> D-Ribose 5-phosphate (R01057, EC 5.4.2.2, 5.4.2.7). Catalysed by phosphoglucomutase: pgm; phosphopentomutase: yhfW (i14_3822), deoB (i14_4980).
- UMP <=> UTP. UTP + H2O <=> UMP + Diphosphate (R00662, EC 3.6.1.9, 3.6.1.-). Catalysed by nucleoside triphosphate diphosphatase: mazG; nucleoside triphosphate pyrophosphatase: maf; UTP pyrophosphatase: ygjP (i14_3534).
- UMP <=> Uridine. UMP + H2O <=> Uridine + Orthophosphate (R00963, EC 3.1.3.5, 3.1.3.-). Catalysed by 5'-nucleotidase: nagD; 5'/3'-nucleotidase: surE; pyrimidine 5'-nucleotidase: yjjG; 5'-nucleotidase / UDP-sugar diphosphatase: ushA.
- UMP <=> Uracil. UMP + Diphosphate <=> Uracil + 5-Phospho-alpha-D-ribose 1-diphosphate (R00966, EC 2.4.2.9). Catalysed by uracil phosphoribosyltransferase: upp (i14_2811).
- UMP <=> Uridine. UTP + Uridine <=> UDP + UMP (R00967). Catalysed by uridine kinase: udk.
- UMP <=> Uridine. GTP + Uridine <=> GDP + UMP (R00968, EC 2.7.1.48). Catalysed by uridine kinase: udk.
- UMP <=> Uridine. ITP + Uridine <=> IDP + UMP (R00970). Catalysed by uridine kinase: udk.
- UMP <=> Uridine. dGTP + Uridine <=> dGDP + UMP (R01880). Catalysed by uridine kinase: udk.
- UMP <=> Uridine. dTTP + Uridine <=> dTDP + UMP (R02097). Catalysed by uridine kinase: udk.
- UMP <=> Uridine. dCTP + Uridine <=> dCDP + UMP (R02327). Catalysed by uridine kinase: udk.
- UMP <=> Uridine. dUTP + Uridine <=> dUDP + UMP (R02332). Catalysed by uridine kinase: udk.
- UMP <=> Uracil. UMP + H2O <=> Uracil + D-Ribose 5-phosphate (R12955, EC 3.2.2.10). Catalysed by pyrimidine/purine-5'-nucleotide nucleosidase: ygdH.
- Riboflavin <=> FMN. FMN + H2O <=> Riboflavin + Orthophosphate (R00548, EC 3.1.3.102, 3.1.3.2). Catalysed by 4-phytase / acid phosphatase: appA (i14_1025); acid phosphatase (class B): aphA (i14_4629); FMN hydrolase / 5-amino-6-(5-phospho-D-ribitylamino)uracil phosphatase: i14_0893; FMN hydrolase / 5-amino-6-(5-phospho-D-ribitylamino)uracil phosphatase: yigB.
- Thiamin diphosphate <=> Thiamin monophosphate. Thiamin diphosphate + H2O <=> Thiamin monophosphate + Orthophosphate (R00615, EC 3.6.1.-). Catalysed by ribosome biogenesis GTPase / thiamine phosphate phosphatase: yjeQ.
- Thiamin diphosphate <=> Thiamin triphosphate. Thiamin diphosphate + ADP <=> Thiamin triphosphate + AMP (R11319, EC 2.7.4.3). Catalysed by adenylate kinase: adk.
- Inositol 1-phosphate <=> myo-Inositol. Inositol 1-phosphate + H2O <=> myo-Inositol + Orthophosphate (R01185, EC 3.1.3.25). Catalysed by myo-inositol-1(or 4)-monophosphatase: suhB.
- Menaquinone <=> Menaquinol. Menaquinone + H+ + NADH <=> Menaquinol + NAD+ (R02964, EC 1.6.5.2). Catalysed by NAD(P)H dehydrogenase (quinone): wrbA (i14_1041), i14_3033; NAD(P)H dehydrogenase (quinone): ytfG (i14_4813).
- 2-Polyprenyl-6-methoxyphenol <=> 2-Polyprenyl-6-methoxy-1,4-benzoquinone. 2-Polyprenyl-6-methoxyphenol + Oxygen <=> 2-Polyprenyl-6-methoxy-1,4-benzoquinone + H2O (R08773, EC 1.14.13.-). Catalysed by 2-octaprenyl-6-methoxyphenol hydroxylase: ubiH.
- 2-Polyprenyl-6-methoxy-1,4-benzoquinone <=> 2-Polyprenyl-3-methyl-6-methoxy-1,4-benzoquinone. 2-Polyprenyl-6-methoxy-1,4-benzoquinone + S-Adenosyl-L-methionine <=> 2-Polyprenyl-3-methyl-6-methoxy-1,4-benzoquinone + S-Adenosyl-L-homocysteine (R08774). Catalysed by demethylmenaquinone methyltransferase / 2-methoxy-6-polyprenyl-1,4-benzoquinol methylase: ubiE.
- 2-Polyprenyl-3-methyl-6-methoxy-1,4-benzoquinone <=> 2-Polyprenyl-3-methyl-5-hydroxy-6-methoxy-1,4-benzoquinone. 2-Polyprenyl-3-methyl-6-methoxy-1,4-benzoquinone + Reduced acceptor + Oxygen <=> 2-Polyprenyl-3-methyl-5-hydroxy-6-methoxy-1,4-benzoquinone + Acceptor + H2O (R08775, EC 1.14.13.-). Catalysed by 3-demethoxyubiquinol 3-hydroxylase: ubiF.
- Links Ubiquinol and Ubiquinone. 2 Ubiquinol + Oxygen + 4 H+ <=> 2 Ubiquinone + 2 H2O + 4 H+ (R11325, EC 7.1.1.7). Catalysed by cytochrome bd ubiquinol oxidase subunit I: cydA (i14_0781), appC (i14_1023); cytochrome bd ubiquinol oxidase subunit II: cydB (i14_0782), appB (i14_1024).
- Links Ubiquinol and Ubiquinone. 2 Ubiquinol + Oxygen + 8 H+ <=> 2 Ubiquinone + 2 H2O + 8 H+ (R11335, EC 7.1.1.3). Catalysed by cytochrome o ubiquinol oxidase subunit II: cyoA (i14_0524); cytochrome o ubiquinol oxidase subunit I: cyoB (i14_0523).
- meso-2,6-Diaminoheptanedioate <=> UDP-N-acetylmuramoyl-L-alanyl-gamma-D-glutamyl-meso-2,6-diaminopimelate. ATP + UDP-N-acetylmuramoyl-L-alanyl-D-glutamate + meso-2,6-Diaminoheptanedioate <=> ADP + Orthophosphate + UDP-N-acetylmuramoyl-L-alanyl-gamma-D-glutamyl-meso-2,6-diaminopimelate (R02788, EC 6.3.2.13). Catalysed by UDP-N-acetylmuramoyl-L-alanyl-D-glutamate--2,6-diaminopimelate ligase: murE (i14_0094).
- UDP-N-acetylmuramoyl-L-alanyl-gamma-D-glutamyl-meso-2,6-diaminopimelate <=> UDP-N-acetylmuramoyl-L-alanyl-D-glutamyl-6-carboxy-L-lysyl-D-alanyl-D-alanine. ATP + UDP-N-acetylmuramoyl-L-alanyl-gamma-D-glutamyl-meso-2,6-diaminopimelate + D-Alanyl-D-alanine <=> ADP + Orthophosphate + UDP-N-acetylmuramoyl-L-alanyl-D-glutamyl-6-carboxy-L-lysyl-D-alanyl-D-alanine (R04617, EC 6.3.2.10). Catalysed by UDP-N-acetylmuramoyl-tripeptide--D-alanyl-D-alanine ligase: murF (i14_0095).
- UDP-N-acetylmuramoyl-L-alanyl-D-glutamyl-6-carboxy-L-lysyl-D-alanyl-D-alanine <=> Undecaprenyl-diphospho-N-acetylmuramoyl-L-alanyl-D-glutamyl-meso-2,6-diaminopimeloyl-D-alanyl-D-alanine. UDP-N-acetylmuramoyl-L-alanyl-D-glutamyl-6-carboxy-L-lysyl-D-alanyl-D-alanine + di-trans,poly-cis-Undecaprenyl phosphate <=> UMP + Undecaprenyl-diphospho-N-acetylmuramoyl-L-alanyl-D-glutamyl-meso-2,6-diaminopimeloyl-D-alanyl-D-alanine (R05630, EC 2.7.8.13). Catalysed by phospho-N-acetylmuramoyl-pentapeptide-transferase: mraY (i14_0096).
- Undecaprenyl-diphospho-N-acetylmuramoyl-L-alanyl-D-glutamyl-meso-2,6-diaminopimeloyl-D-alanyl-D-alanine <=> Undecaprenyl-diphospho-N-acetylmuramoyl-(N-acetylglucosamine)-L-alanyl-D-glutamyl-meso-2,6-diaminopimeloyl-D-alanyl-D-alanine. Undecaprenyl-diphospho-N-acetylmuramoyl-L-alanyl-D-glutamyl-meso-2,6-diaminopimeloyl-D-alanyl-D-alanine + UDP-N-acetyl-alpha-D-glucosamine <=> Undecaprenyl-diphospho-N-acetylmuramoyl-(N-acetylglucosamine)-L-alanyl-D-glutamyl-meso-2,6-diaminopimeloyl-D-alanyl-D-alanine + UDP (R05032, EC 2.4.1.227). Catalysed by UDP-N-acetylglucosamine--N-acetylmuramyl-(pentapeptide) pyrophosphoryl-undecaprenol N-acetylglucosamine transferase: murG (i14_0099).
- UDP-glucose <=> D-Glucose 1-phosphate. UDP-glucose + H2O <=> UMP + D-Glucose 1-phosphate (R00287, EC 3.6.1.9). Catalysed by nucleoside triphosphate diphosphatase: mazG.
- Sucrose <=> D-Glucose + D-Fructose. Sucrose + H2O <=> D-Fructose + D-Glucose (R00801, EC 3.2.1.20). Catalysed by alpha-glucosidase: malZ (i14_0495).
- alpha,alpha-Trehalose <=> D-Glucose. alpha,alpha-Trehalose + H2O <=> 2 D-Glucose (R00010, EC 3.2.1.28). Catalysed by alpha,alpha-trehalase: treA (i14_1483), treF (i14_3999).
- UDP-glucose <=> alpha,alpha'-Trehalose 6-phosphate. UDP-glucose + alpha-D-Glucose 6-phosphate <=> UDP + alpha,alpha'-Trehalose 6-phosphate (R02737, EC 2.4.1.15). Catalysed by trehalose 6-phosphate synthase: otsA (i14_2127).
- alpha,alpha'-Trehalose 6-phosphate <=> D-Glucose. H2O + alpha,alpha'-Trehalose 6-phosphate <=> D-Glucose + D-Glucose 6-phosphate (R00837, EC 3.2.1.93). Catalysed by trehalose-6-phosphate hydrolase: treC (i14_4842).
- alpha,alpha'-Trehalose 6-phosphate <=> alpha,alpha-Trehalose. alpha,alpha'-Trehalose 6-phosphate + H2O <=> alpha,alpha-Trehalose + Orthophosphate (R02778, EC 3.1.3.12). Catalysed by trehalose 6-phosphate phosphatase: otsB (i14_2128).
- UDP-glucose <=> Cellulose. UDP-glucose + Cellulose <=> UDP + Cellulose (R02889, EC 2.4.1.12). Catalysed by cellulose synthase (UDP-forming): bcsA (i14_4014).
- Cellobiose <=> D-Glucose. Cellobiose + H2O <=> 2 D-Glucose (R00306, EC 3.2.1.21). Catalysed by beta-glucosidase: bglX.
- Cellodextrin <=> Cellobiose. Cellodextrin + (n-2) H2O <=> (n-2) D-Glucose + Cellobiose (R02887, EC 3.2.1.21). Catalysed by beta-glucosidase: bglX.
- beta-D-Glucoside <=> D-Glucose. beta-D-Glucoside + H2O <=> D-Glucose + ROH (R03527, EC 3.2.1.21). Catalysed by beta-glucosidase: bglX.
- D-Glucarate <=> 5-Dehydro-4-deoxy-D-glucarate. D-Glucarate <=> 5-Dehydro-4-deoxy-D-glucarate + H2O (R02752, EC 4.2.1.40). Catalysed by glucarate dehydratase: ygcX (i14_3076).
- 5-Dehydro-4-deoxy-D-glucarate <=> 2-Hydroxy-3-oxopropanoate. 5-Dehydro-4-deoxy-D-glucarate <=> Pyruvate + 2-Hydroxy-3-oxopropanoate (R02754, EC 4.1.2.20). Catalysed by 2-dehydro-3-deoxyglucarate aldolase: yhaF.
- D-Glucarate <=> 2-Dehydro-3-deoxy-D-glucarate. D-Glucarate <=> 2-Dehydro-3-deoxy-D-glucarate + H2O (R08056, EC 4.2.1.40). Catalysed by glucarate dehydratase: ygcX.
- L-Gulonate <=> D-Fructuronate. L-Gulonate + NAD+ <=> D-Fructuronate + NADH + H+ (R10848, EC 1.1.1.380). Catalysed by L-gulonate 5-dehydrogenase: rspB (i14_1793).
- 3-Dehydro-L-gulonate <=> (4R,5S)-4,5,6-Trihydroxy-2,3-dioxohexanoate. 3-Dehydro-L-gulonate + NAD+ <=> (4R,5S)-4,5,6-Trihydroxy-2,3-dioxohexanoate + NADH + H+ (R02637, EC 1.1.1.130). Catalysed by 3-dehydro-L-gulonate 2-dehydrogenase: yiaK (i14_4063).
- 3-Dehydro-L-gulonate <=> (4R,5S)-4,5,6-Trihydroxy-2,3-dioxohexanoate. 3-Dehydro-L-gulonate + NADP+ <=> (4R,5S)-4,5,6-Trihydroxy-2,3-dioxohexanoate + NADPH + H+ (R02639, EC 1.1.1.130). Catalysed by 3-dehydro-L-gulonate 2-dehydrogenase: yiaK.
- 3-Dehydro-L-gulonate <=> 3-Dehydro-L-gulonate 6-phosphate. 3-Dehydro-L-gulonate + ATP <=> 3-Dehydro-L-gulonate 6-phosphate + ADP (R07127, EC 2.7.1.53). Catalysed by L-xylulokinase: lyxK (i14_4069).
- L-Xylulose <=> L-Xylulose 5-phosphate. ATP + L-Xylulose <=> ADP + L-Xylulose 5-phosphate (R01901, EC 2.7.1.53). Catalysed by L-xylulokinase: lyxK.
- L-Xylulose <=> L-Xylulose 1-phosphate. ATP + L-Xylulose <=> ADP + L-Xylulose 1-phosphate (R01902, EC 2.7.1.5). Catalysed by rhamnulokinase: rhaB (i14_4447).
- L-Xylulose 1-phosphate <=> Glycolaldehyde. L-Xylulose 1-phosphate <=> Glycerone phosphate + Glycolaldehyde (R01785, EC 4.1.2.19). Catalysed by rhamnulose-1-phosphate aldolase: rhaD (i14_4445).
- L-Arabinose <=> L-Ribulose (R01761, EC 5.3.1.4). Catalysed by L-arabinose isomerase: araA (i14_0064).
- O-Succinyl-L-homoserine <=> 2-Oxobutanoate. O-Succinyl-L-homoserine + H2O <=> 2-Oxobutanoate + Succinate + Ammonia (R00999, EC 2.5.1.48). Catalysed by cystathionine gamma-synthase: metB.
- O-Succinyl-L-homoserine <=> L-Homocysteine. O-Succinyl-L-homoserine + Hydrogen sulfide <=> L-Homocysteine + Succinate (R01288, EC 2.5.1.48). Catalysed by cystathionine gamma-synthase: metB.
- 3-Hydroxyanthranilate <=> Cinnavalininate. 2 3-Hydroxyanthranilate + 4 Oxygen <=> Cinnavalininate + 2 Superoxide + 2 Hydrogen peroxide + 2 H+ (R02670, EC 1.11.1.21, 1.11.1.6). Catalysed by catalase: katE (i14_1951); catalase-peroxidase: katG.
- Nicotinate D-ribonucleotide <=> Nicotinate. Nicotinate D-ribonucleotide + Diphosphate + ADP + Orthophosphate <=> Nicotinate + 5-Phospho-alpha-D-ribose 1-diphosphate + ATP + H2O + H+ (R01724, EC 6.3.4.21). Catalysed by nicotinate phosphoribosyltransferase: pncB (i14_0982).
- Nicotinate <=> Nicotinamide. Nicotinamide + H2O <=> Nicotinate + Ammonia (R01268, EC 3.5.1.19). Catalysed by nicotinamidase/pyrazinamidase: ydjB (i14_1991).
- Nicotinate D-ribonucleotide <=> Deamino-NAD+. Deamino-NAD+ + H2O <=> AMP + Nicotinate D-ribonucleotide (R03004, EC 3.6.1.22, 3.6.1.9). Catalysed by NAD+ diphosphatase: nudC (i14_4543); nucleoside triphosphate diphosphatase: mazG.
- Nicotinate D-ribonucleotide <=> Nicotinate D-ribonucleoside. Nicotinate D-ribonucleotide + H2O <=> Nicotinate D-ribonucleoside + Orthophosphate (R03346, EC 3.1.3.5). Catalysed by 5'-nucleotidase: nagD; 5'/3'-nucleotidase: surE; 5'-nucleotidase / UDP-sugar diphosphatase: ushA.
- Nicotinate D-ribonucleoside <=> Nicotinate. Nicotinate D-ribonucleoside + Orthophosphate <=> Nicotinate + alpha-D-Ribose 1-phosphate + H+ (R02295, EC 2.4.2.1). Catalysed by purine-nucleoside phosphorylase: xapA; purine-nucleoside phosphorylase: deoD.
- NAD+ <=> NADP+. ATP + NAD+ <=> ADP + NADP+ (R00104, EC 2.7.1.23). Catalysed by NAD+ kinase: ppnK (i14_2932).
- NAD+ <=> NADP+. NADPH + NAD+ <=> NADP+ + NADH (R00112, EC 1.6.1.1). Catalysed by NAD(P) transhydrogenase: udhA (i14_4514).
- NAD+ <=> Nicotinamide. NAD+ + Histone N6-acetyl-L-lysine + H2O <=> Nicotinamide + Histone-L-lysine + O-Acetyl-ADP-ribose + H+ (R10633, EC 2.3.1.286). Catalysed by NAD-dependent protein deacetylase/lipoamidase: cobB (i14_1276).
- NAD+ <=> Nicotinamide. NAD+ + Protein N6-acetyl-L-lysine + H2O <=> Nicotinamide + Protein lysine + O-Acetyl-ADP-ribose + H+ (R10634, EC 2.3.1.286). Catalysed by NAD-dependent protein deacetylase/lipoamidase: cobB.
- NAD+ <=> NADP+. NADPH + NAD+ + H+ <=> NADP+ + NADH + H+ (R13176, EC 7.1.1.1). Catalysed by proton-translocating NAD(P)+ transhydrogenase subunit alpha: pntA (i14_1815); proton-translocating NAD(P)+ transhydrogenase subunit beta: pntB (i14_1814).
- dGDP <=> dGTP. dGTP + Pyruvate <=> dGDP + Phosphoenolpyruvate (R01858, EC 2.7.1.40). Catalysed by pyruvate kinase: pykF, pykA.
- dGDP <=> dGMP. ATP + dGMP <=> ADP + dGDP (R02090, EC 2.7.4.8). Catalysed by guanylate kinase: gmk.
- dCDP <=> dCMP. ATP + dCMP <=> ADP + dCDP (R01665, EC 2.7.4.25). Catalysed by CMP/dCMP kinase: cmk.
- 2-(alpha-D-Mannosyl)-3-phosphoglycerate <=> 2-O-(alpha-D-Mannosyl)-D-glycerate. 2-(alpha-D-Mannosyl)-3-phosphoglycerate + H2O <=> 2-O-(alpha-D-Mannosyl)-D-glycerate + Orthophosphate (R05790, EC 3.1.3.70). Catalysed by mannosyl-3-phosphoglycerate phosphatase: yedP (i14_2186).
- L-Galactonate <=> D-Tagaturonate. L-Galactonate + NAD+ <=> D-Tagaturonate + NADH + H+ (R12146, EC 1.1.1.414). Catalysed by L-galactonate 5-dehydrogenase: i14_4953.
- L-Alanine <=> D-Alanine (R00401, EC 5.1.1.1). Catalysed by alanine racemase: dadX (i14_1470), alr (i14_4613).
- Formate <=> CO2. Formate + NAD+ <=> H+ + CO2 + NADH (R00519, EC 1.17.1.9). Catalysed by formate dehydrogenase iron-sulfur subunit: fdoH (i14_4438); formate dehydrogenase subunit gamma: fdoI (i14_4437).
- Formyl-CoA <=> Oxalyl-CoA. Oxalyl-CoA <=> Formyl-CoA + CO2 (R01908, EC 4.1.1.8). Catalysed by oxalyl-CoA decarboxylase: i14_2707.
- Formyl-CoA + Oxalate <=> Oxalyl-CoA + Formate. Formyl-CoA + Oxalate <=> Formate + Oxalyl-CoA (R07290, EC 2.8.3.16). Catalysed by formyl-CoA transferase: yfdW (i14_2708).
- L-Citrulline <=> L-Arginine. L-Arginine + H2O <=> L-Citrulline + Ammonia (R00552, EC 3.5.3.6). Catalysed by arginine deiminase: i14_4855.
- L-Arginine <=> D-Arginine (R00567, EC 5.1.1.10). Catalysed by amino-acid racemase: ygeA.
- Indole <=> L-Tryptophan. L-Tryptophan + H2O <=> Indole + Pyruvate + Ammonia (R00673, EC 4.1.99.1). Catalysed by tryptophanase: tnaA (i14_4224).
- Indole <=> L-Tryptophan. L-Serine + Indole <=> L-Tryptophan + H2O (R00674, EC 4.2.1.20). Catalysed by tryptophan synthase alpha chain: trpA; tryptophan synthase beta chain: trpB.
- 3-Dehydroshikimate <=> Shikimate. Shikimate + NAD+ <=> 3-Dehydroshikimate + NADH + H+ (R06847, EC 1.1.1.282). Catalysed by quinate/shikimate dehydrogenase: aroE.
- Pyridoxal phosphate <=> Pyridoxamine phosphate. Pyridoxamine phosphate + H2O + Oxygen <=> Pyridoxal phosphate + Ammonia + Hydrogen peroxide (R00277, EC 1.4.3.5). Catalysed by pyridoxamine 5'-phosphate oxidase: pdxH.
- Pyridoxamine phosphate <=> Pyridoxamine. ATP + Pyridoxamine <=> ADP + Pyridoxamine phosphate (R02493, EC 2.7.1.35). Catalysed by pyridoxine kinase: pdxY, pdxK.
- D-Glucono-1,5-lactone <=> D-Glucose. D-Glucose + Ubiquinone <=> D-Glucono-1,5-lactone + Ubiquinol (R06620, EC 1.1.5.2). Catalysed by quinoprotein glucose dehydrogenase: gcd (i14_0140).
- D-Gluconic acid <=> 6-Phospho-D-gluconate. ATP + D-Gluconic acid <=> ADP + 6-Phospho-D-gluconate (R01737, EC 2.7.1.12). Catalysed by gluconokinase: gntK (i14_3896), idnK (i14_4872).
- 2-Dehydro-3-deoxy-D-gluconate <=> (4S)-4,6-Dihydroxy-2,5-dioxohexanoate. 2-Dehydro-3-deoxy-D-gluconate + NAD+ <=> (4S)-4,6-Dihydroxy-2,5-dioxohexanoate + NADH + H+ (R01542, EC 1.1.1.127). Catalysed by 2-dehydro-3-deoxy-D-gluconate 5-dehydrogenase: kduD (i14_3158).
- O-Phospho-L-serine <=> L-Cysteine. O-Phospho-L-serine + Hydrogen sulfide <=> L-Cysteine + Orthophosphate (R07274, EC 2.5.1.47). Catalysed by cysteine synthase: cysK.
- Thiamine <=> Thiamin monophosphate. ATP + Thiamine <=> ADP + Thiamin monophosphate (R02134, EC 2.7.1.89). Catalysed by thiamine kinase: thiK (i14_1261).
- Thymine <=> Thymidine. Thymidine + Orthophosphate <=> Thymine + 2-Deoxy-D-ribose 1-phosphate (R01570, EC 2.4.2.2, 2.4.2.4). Catalysed by thymidine phosphorylase: deoA (i14_4979); purine/pyrimidine-nucleoside phosphorylase: yaiE.
- Thymidine <=> dTMP. ATP + Thymidine <=> ADP + dTMP (R01567, EC 2.7.1.21). Catalysed by thymidine kinase: tdk (i14_1534).
- dTTP <=> dTMP. dTTP + H2O <=> dTMP + Diphosphate (R11323, EC 3.6.1.9, 3.6.1.-). Catalysed by nucleoside triphosphate diphosphatase: mazG; nucleoside triphosphate pyrophosphatase: maf.
- dTMP <=> Thymine. dTMP + H2O <=> Thymine + 2-Deoxy-D-ribose 1-phosphate (R12956, EC 3.2.2.10). Catalysed by pyrimidine/purine-5'-nucleotide nucleosidase: ygdH.
- Thymidine <=> dTMP. dTMP + H2O <=> Thymidine + Orthophosphate (R01569, EC 3.1.3.5, 3.1.3.89, 3.1.3.-). Catalysed by 5'-nucleotidase: nagD; 5'/3'-nucleotidase: surE; 5'-deoxynucleotidase: yfbR; pyrimidine 5'-nucleotidase: yjjG; 5'-nucleotidase / UDP-sugar diphosphatase: ushA.
- 7,8-Diaminononanoate <=> 8-Amino-7-(carboxyamino)nonanoate. 7,8-Diaminononanoate + CO2 <=> 8-Amino-7-(carboxyamino)nonanoate (R12933, EC 6.3.3.3). Catalysed by dethiobiotin synthetase: bioD.
- 3-Hydroxypimeloyl-CoA <=> 3-Oxopimeloyl-CoA. 3-Hydroxypimeloyl-CoA + NAD+ <=> 3-Oxopimeloyl-CoA + NADH + H+ (R05305, EC 1.1.1.35). Catalysed by 3-hydroxyacyl-CoA dehydrogenase / enoyl-CoA hydratase / 3-hydroxybutyryl-CoA epimerase: fadJ; 3-hydroxyacyl-CoA dehydrogenase / enoyl-CoA hydratase / 3-hydroxybutyryl-CoA epimerase / enoyl-CoA isomerase: fadB.
- 3-Oxopimeloyl-CoA <=> Glutaryl-CoA. 3-Oxopimeloyl-CoA + CoA <=> Glutaryl-CoA + Acetyl-CoA (R05586, EC 2.3.1.16). Catalysed by acetyl-CoA acyltransferase: fadI, fadA.
- Biotin <=> Biotinyl-5'-AMP. ATP + Biotin <=> Diphosphate + Biotinyl-5'-AMP (R01074, EC 6.3.4.15). Catalysed by BirA family transcriptional regulator, biotin operon repressor / biotin---[acetyl-CoA-carboxylase] ligase: birA (i14_4524).
- Biotinyl-5'-AMP <=> Holo-[carboxylase]. Biotinyl-5'-AMP + Apo-[carboxylase] <=> AMP + Holo-[carboxylase] (R05145, EC 6.3.4.15). Catalysed by BirA family transcriptional regulator, biotin operon repressor / biotin---[acetyl-CoA-carboxylase] ligase: birA.
- Allantoate <=> (S)-Ureidoglycine. Allantoate + H2O <=> (S)-Ureidoglycine + Ammonia + CO2 (R02423, EC 3.5.3.9). Catalysed by allantoate deiminase: ylbB (i14_0606).
- (S)-Ureidoglycine <=> (S)-Ureidoglycolate. (S)-Ureidoglycine + H2O <=> (S)-Ureidoglycolate + Ammonia (R05554, EC 3.5.3.26). Catalysed by (S)-ureidoglycine aminohydrolase: ylbA (i14_0605).
- (S)-Ureidoglycolate <=> Urea. (S)-Ureidoglycolate <=> Glyoxylate + Urea (R00776, EC 4.3.2.3). Catalysed by ureidoglycolate lyase: ybbT (i14_0596).
- HCO3- <=> CO2. HCO3- + H+ <=> CO2 + H2O (R10092, EC 4.2.1.1). Catalysed by carbonic anhydrase: yadF (i14_0142).
- (S)-Ureidoglycolate <=> Oxalureate. (S)-Ureidoglycolate + NAD+ <=> Oxalureate + NADH + H+ (R02935, EC 1.1.1.350). Catalysed by ureidoglycolate dehydrogenase (NAD+): i14_0607.
- (S)-Ureidoglycolate <=> Oxalureate. (S)-Ureidoglycolate + NADP+ <=> Oxalureate + NADPH + H+ (R02936, EC 1.1.1.154). Catalysed by ureidoglycolate dehydrogenase (NAD+): i14_0607.
- Starch <=> Dextrin. Starch <=> Dextrin + Maltose (R02112, EC 3.2.1.1). Catalysed by alpha-amylase: amyA (i14_2158), malS (i14_4059).
- Maltodextrin <=> Maltose. Maltodextrin + H2O <=> Maltose (R11262, EC 3.2.1.1). Catalysed by alpha-amylase: amyA, malS.
- Maltose <=> D-Glucose. Maltose + H2O <=> 2 D-Glucose (R00028, EC 3.2.1.20). Catalysed by alpha-glucosidase: malZ.
- Maltose <=> D-Glucose. Amylose + n D-Glucose <=> n Maltose (R05196, EC 2.4.1.25). Catalysed by 4-alpha-glucanotransferase: malQ.
- Tetrahydrobiopterin <=> 7,8-Dihydrobiopterin. Tetrahydrobiopterin + NADP+ <=> 7,8-Dihydrobiopterin + NADPH + H+ (R11765, EC 1.5.1.3). Catalysed by dihydrofolate reductase: folA.
- O-Acetyl-L-serine <=> S-Sulfo-L-cysteine. O-Acetyl-L-serine + Thiosulfate <=> S-Sulfo-L-cysteine + Acetate (R03132, EC 2.5.1.144). Catalysed by S-sulfo-L-cysteine synthase (O-acetyl-L-serine-dependent): cysM (i14_2753).
- Naringenin <=> Naringenin 7-O-beta-D-glucoside. Naringenin 7-O-beta-D-glucoside + H2O <=> Naringenin + beta-D-Glucose (R13081, EC 3.2.1.21). Catalysed by beta-glucosidase: bglX.
- N-Acetylneuraminate <=> N-Acetyl-D-mannosamine. N-Acetylneuraminate <=> N-Acetyl-D-mannosamine + Pyruvate (R01811, EC 4.1.3.3). Catalysed by N-acetylneuraminate lyase: i14_3334, nanA (i14_3663).
- (S)-4-Hydroxymandelonitrile <=> Dhurrin. Dhurrin + H2O <=> (S)-4-Hydroxymandelonitrile + beta-D-Glucose (R10035, EC 3.2.1.21). Catalysed by beta-glucosidase: bglX.
- 3-Dehydrosphinganine <=> Oxidized ceramide. 3-Dehydrosphinganine + Acyl-CoA <=> Oxidized ceramide + CoA (R13552, EC 2.3.1.-). Catalysed by bacterial ceramide synthase: yghO (i14_3402).
